One subsystem of akk_GCF_026072915.1 (Zhangjyfree/fast-mic-manuscript), a genome-scale metabolic model of an organism or community that the file does not name: 4 reactions and 2 genes.

reaction | equation | compartment | EC | gene rule | PMID
Succinate:CoA ligase (GDP-forming) | CoA + Succinate + GTP -> Phosphate + Succinyl-CoA + GDP | cytosol | 6.2.1.4 | NZ_AP025943_1_2132 and NZ_AP025943_1_2133 | -
Succinate:CoA ligase (IDP-forming) | CoA + Succinate + ITP -> Phosphate + Succinyl-CoA + IDP | cytosol | 6.2.1.4 | NZ_AP025943_1_2132 and NZ_AP025943_1_2133 | -
Itaconate:CoA ligase (IDP-forming) | H+ + CoA + ITP + Itaconate <-> Phosphate + IDP + Itaconyl-CoA | cytosol | 6.2.1.4 | NZ_AP025943_1_2132 and NZ_AP025943_1_2133 | -
Itaconate:CoA ligase (GDP-forming) | H+ + CoA + GTP + Itaconate <-> Phosphate + GDP + Itaconyl-CoA | cytosol | 6.2.1.4 | NZ_AP025943_1_2132 and NZ_AP025943_1_2133 | -

Genes: NZ_AP025943_1_2132, NZ_AP025943_1_2133

Subsystem: itaconate degradation